Pathway: Microbial metabolism in diverse environments - Pseudomonas sp. Os17 (part 3 of 3)
KEGG pathway psos01120
Organism: Pseudomonas sp. Os17 (Prokaryotes > Bacteria > other Gammaproteobacteria > Pseudomonas)
Derived from the reference map by orthology, which does not show that the pathway is active here.

Further reactions:
* UDP-glucose <=> UDP-glucuronate. UDP-glucose + H2O + 2 NAD+ <=> UDP-glucuronate + 2 NADH + 2 H+ (R00286, EC 1.1.1.22). Catalysed by UDPglucose 6-dehydrogenase: POS17_3054, POS17_3083.
* O-Phospho-L-serine <=> L-Serine. O-Phospho-L-serine + H2O <=> L-Serine + Orthophosphate (R00582, EC 3.1.3.3). Catalysed by phosphoserine phosphatase: POS17_0544; phosphoserine / homoserine phosphotransferase: thrH (POS17_1862).
* (R)-Lactate <=> Pyruvate. (R)-Lactate + NAD+ <=> Pyruvate + NADH + H+ (R00704, EC 1.1.1.28). Catalysed by D-lactate dehydrogenase: POS17_4524.
* Ethanol <=> Acetaldehyde. Ethanol + NADP+ <=> Acetaldehyde + NADPH + H+ (R00746, EC 1.1.1.2). Catalysed by alcohol dehydrogenase (NADP+): POS17_1830, POS17_3405.
* Ethanol <=> Acetaldehyde. Ethanol + NAD+ <=> Acetaldehyde + NADH + H+ (R00754, EC 1.1.1.1). Catalysed by S-(hydroxymethyl)glutathione dehydrogenase / alcohol dehydrogenase: POS17_1205; alcohol dehydrogenase, propanol-preferring: POS17_3712; alcohol dehydrogenase: POS17_1420; alcohol / (R,R)-butanediol / aldehyde dehydrogenase: adh.
* D-Fructose 1-phosphate <=> Glycerone phosphate. D-Fructose 1-phosphate <=> Glycerone phosphate + D-Glyceraldehyde (R02568, EC 4.1.2.13). Catalysed by fructose-bisphosphate aldolase, class II: POS17_5717.
* beta-D-Glucose <=> beta-D-Glucose 6-phosphate. ATP + beta-D-Glucose <=> ADP + beta-D-Glucose 6-phosphate (R01600, EC 2.7.1.2). Catalysed by glucokinase: glk (POS17_4688).
* alpha-D-Glucose <=> alpha-D-Glucose 6-phosphate. ATP + alpha-D-Glucose <=> ADP + alpha-D-Glucose 6-phosphate (R01786, EC 2.7.1.2). Catalysed by glucokinase: glk.
* D-Glucose 1-phosphate <=> alpha-D-Glucose 6-phosphate (R00959, EC 5.4.2.2). Catalysed by phosphoglucomutase: POS17_2845; phosphomannomutase / phosphoglucomutase: POS17_6011.
* Butanal <=> Butanoyl-CoA. Butanal + CoA + NAD+ <=> Butanoyl-CoA + NADH + H+ (R01172, EC 1.2.1.10). Catalysed by acetaldehyde dehydrogenase: xylQ.
* Butanoyl-CoA <=> Crotonoyl-CoA. Butanoyl-CoA + NAD+ <=> Crotonoyl-CoA + NADH + H+ (R01171, EC 1.3.1.44). Catalysed by enoyl-[acyl-carrier protein] reductase / trans-2-enoyl-CoA reductase (NAD+): POS17_2731.
* Butanoyl-CoA <=> Crotonoyl-CoA. Butanoyl-CoA + FAD <=> FADH2 + Crotonoyl-CoA (R01175, EC 1.3.8.1). Catalysed by butyryl-CoA dehydrogenase: POS17_3070.
* myo-Inositol <=> 2,4,6/3,5-Pentahydroxycyclohexanone. myo-Inositol + NAD+ <=> 2,4,6/3,5-Pentahydroxycyclohexanone + NADH + H+ (R01183, EC 1.1.1.18). Catalysed by myo-inositol 2-dehydrogenase / D-chiro-inositol 1-dehydrogenase: iolG (POS17_2596).
* 2,4,6/3,5-Pentahydroxycyclohexanone <=> 3D-3,5/4-Trihydroxycyclohexane-1,2-dione. 2,4,6/3,5-Pentahydroxycyclohexanone <=> 3D-3,5/4-Trihydroxycyclohexane-1,2-dione + H2O (R02782, EC 4.2.1.44). Catalysed by inosose dehydratase: POS17_2591.
* 3D-3,5/4-Trihydroxycyclohexane-1,2-dione <=> 5-Deoxy-D-glucuronate. 3D-3,5/4-Trihydroxycyclohexane-1,2-dione + H2O <=> 5-Deoxy-D-glucuronate (R08603, EC 3.7.1.22). Catalysed by 3D-(3,5/4)-trihydroxycyclohexane-1,2-dione acylhydrolase (decyclizing): POS17_2595.
* 5-Deoxy-D-glucuronate <=> 2-Deoxy-5-keto-D-gluconic acid (R08503, EC 5.3.1.30). Catalysed by 5-deoxy-glucuronate isomerase: POS17_2592.
* 2-Deoxy-5-keto-D-gluconic acid <=> 2-Deoxy-5-keto-D-gluconic acid 6-phosphate. 2-Deoxy-5-keto-D-gluconic acid + ATP <=> 2-Deoxy-5-keto-D-gluconic acid 6-phosphate + ADP (R05661, EC 2.7.1.92). Catalysed by 5-dehydro-2-deoxygluconokinase: POS17_2590.
* Cholesterol <=> Cholest-4-en-3-one. Cholesterol + Oxygen <=> Cholest-4-en-3-one + Hydrogen peroxide (R01459, EC 1.1.3.6). Catalysed by cholesterol oxidase: POS17_5672.
* Pyridoxamine <=> Pyridoxal. Pyridoxamine + H2O + Oxygen <=> Pyridoxal + Ammonia + Hydrogen peroxide (R01710, EC 1.4.3.5). Catalysed by pyridoxamine 5'-phosphate oxidase: pdxH (POS17_1303).
* Pyridoxine <=> Pyridoxal. Pyridoxine + Oxygen <=> Pyridoxal + Hydrogen peroxide (R01711, EC 1.4.3.5). Catalysed by pyridoxamine 5'-phosphate oxidase: pdxH.
* L-Homoserine <=> O-Phospho-L-homoserine. ATP + L-Homoserine <=> ADP + O-Phospho-L-homoserine (R01771, EC 2.7.1.39). Catalysed by phosphoserine / homoserine phosphotransferase: thrH; homoserine kinase type II: POS17_0084.
* O-Phospho-L-homoserine <=> L-Threonine. O-Phospho-L-homoserine + H2O <=> L-Threonine + Orthophosphate (R01466, EC 4.2.3.1). Catalysed by threonine synthase: thrC (POS17_1101), POS17_3931.
* L-Threonine <=> Glycine. L-Threonine <=> Glycine + Acetaldehyde (R00751, EC 4.1.2.48). Catalysed by threonine aldolase: POS17_4573, ltaE (POS17_5665).
* L-Homoserine <=> L-Aspartate 4-semialdehyde. L-Homoserine + NAD+ <=> L-Aspartate 4-semialdehyde + NADH + H+ (R01773, EC 1.1.1.3). Catalysed by homoserine dehydrogenase: POS17_1100, POS17_3925.
* L-Homoserine <=> L-Aspartate 4-semialdehyde. L-Homoserine + NADP+ <=> L-Aspartate 4-semialdehyde + NADPH + H+ (R01775, EC 1.1.1.3). Catalysed by homoserine dehydrogenase: POS17_1100, POS17_3925.
* L-Homoserine <=> O-Succinyl-L-homoserine. Succinyl-CoA + L-Homoserine <=> CoA + O-Succinyl-L-homoserine (R01777, EC 2.3.1.46). Catalysed by homoserine O-acetyltransferase/O-succinyltransferase: metX-2 (POS17_2725), metX (POS17_5788).
* (S)-Lactaldehyde <=> (S)-Lactate. (S)-Lactaldehyde + NAD+ + H2O <=> (S)-Lactate + NADH + H+ (R01446, EC 1.2.1.22). Catalysed by lactaldehyde dehydrogenase / glycolaldehyde dehydrogenase: POS17_3717.
* 4-Hydroxyphenylacetate <=> 3,4-Dihydroxyphenylacetate. 4-Hydroxyphenylacetate + Oxygen + NADH + H+ <=> 3,4-Dihydroxyphenylacetate + NAD+ + H2O (R02698, EC 1.14.14.9). Catalysed by 4-hydroxyphenylacetate 3-monooxygenase: hpaB (POS17_3333); flavin reductase (NADH): hpaC (POS17_3334).
* N-Succinyl-LL-2,6-diaminoheptanedioate <=> LL-2,6-Diaminoheptanedioate. N-Succinyl-LL-2,6-diaminoheptanedioate + H2O <=> Succinate + LL-2,6-Diaminoheptanedioate (R02734, EC 3.5.1.18). Catalysed by succinyl-diaminopimelate desuccinylase: POS17_1169.
* LL-2,6-Diaminoheptanedioate <=> meso-2,6-Diaminoheptanedioate (R02735, EC 5.1.1.7). Catalysed by diaminopimelate epimerase: dapF_1 (POS17_2541), POS17_4131, dapF (POS17_5970).
* meso-2,6-Diaminoheptanedioate <=> L-Lysine. meso-2,6-Diaminoheptanedioate <=> L-Lysine + CO2 (R00451, EC 4.1.1.20). Catalysed by diaminopimelate decarboxylase: lysA (POS17_2303), POS17_5969.
* 4-Hydroxy-3-methoxy-benzaldehyde <=> Vanillate. 4-Hydroxy-3-methoxy-benzaldehyde + NAD+ + H2O <=> Vanillate + NADH + H+ (R05699, EC 1.2.1.67). Catalysed by vanillin dehydrogenase: POS17_3612.
* Vanillate <=> 3,4-Dihydroxybenzoate. Vanillate + Oxygen + NADH + H+ <=> 3,4-Dihydroxybenzoate + NAD+ + H2O + Formaldehyde (R05274, EC 1.14.13.82). Catalysed by vanillate monooxygenase: POS17_3599; vanillate monooxygenase ferredoxin subunit: vanB_1 (POS17_3600).
* L-Fuculose 1-phosphate <=> (S)-Lactaldehyde + Glycerone phosphate. L-Fuculose 1-phosphate <=> Glycerone phosphate + (S)-Lactaldehyde (R02262, EC 4.1.2.17). Catalysed by L-fuculose-phosphate aldolase: fucA_1 (POS17_1417).
* D-Fructose <=> D-Fructose 1-phosphate. Protein N(pi)-phospho-L-histidine + D-Fructose <=> Protein histidine + D-Fructose 1-phosphate (R03232, EC 2.7.1.202). Catalysed by fructose PTS system EIIBC or EIIC component: fruA (POS17_0861).
* 2-Carboxy-2,5-dihydro-5-oxofuran-2-acetate <=> 3-Carboxy-cis,cis-muconate (R03307, EC 5.5.1.2). Catalysed by 3-carboxy-cis,cis-muconate cycloisomerase: POS17_1344.
* 2-Carboxy-2,5-dihydro-5-oxofuran-2-acetate <=> 2-Oxo-2,3-dihydrofuran-5-acetate. 2-Carboxy-2,5-dihydro-5-oxofuran-2-acetate <=> 2-Oxo-2,3-dihydrofuran-5-acetate + CO2 (R03470, EC 4.1.1.44). Catalysed by 4-carboxymuconolactone decarboxylase: POS17_0895, POS17_1346.
* Geranoyl-CoA <=> 3-(4-Methylpent-3-en-1-yl)pent-2-enedioyl-CoA. ATP + Geranoyl-CoA + HCO3- <=> ADP + Orthophosphate + 3-(4-Methylpent-3-en-1-yl)pent-2-enedioyl-CoA (R03494, EC 6.4.1.5). Catalysed by geranyl-CoA carboxylase alpha subunit: atuF (POS17_4287); geranyl-CoA carboxylase beta subunit: atuC (POS17_4284).
* 3-(4-Methylpent-3-en-1-yl)pent-2-enedioyl-CoA <=> 3-Hydroxy-3-(4-methylpent-3-en-1-yl)glutaryl-CoA. 3-Hydroxy-3-(4-methylpent-3-en-1-yl)glutaryl-CoA <=> 3-(4-Methylpent-3-en-1-yl)pent-2-enedioyl-CoA + H2O (R03493, EC 4.2.1.57). Catalysed by isohexenylglutaconyl-CoA hydratase: atuE (POS17_4286).
* 3-Hydroxy-3-(4-methylpent-3-en-1-yl)glutaryl-CoA <=> 7-Methyl-3-oxo-6-octenoyl-CoA. 3-Hydroxy-3-(4-methylpent-3-en-1-yl)glutaryl-CoA <=> 7-Methyl-3-oxo-6-octenoyl-CoA + Acetate (R08090, EC 4.1.3.4). Catalysed by hydroxymethylglutaryl-CoA lyase: POS17_4050.
* 7-Methyl-3-oxo-6-octenoyl-CoA <=> 5-Methylhex-4-enoyl-CoA + Acetyl-CoA. 7-Methyl-3-oxo-6-octenoyl-CoA + CoA <=> 5-Methylhex-4-enoyl-CoA + Acetyl-CoA (R08091, EC 2.3.1.16). Catalysed by acetyl-CoA acyltransferase: fadA, POS17_4406.
* (2E)-5-Methylhexa-2,4-dienoyl-CoA <=> 3-Hydroxy-5-methylhex-4-enoyl-CoA. (2E)-5-Methylhexa-2,4-dienoyl-CoA + H2O <=> 3-Hydroxy-5-methylhex-4-enoyl-CoA (R08093, EC 4.2.1.17). Catalysed by enoyl-CoA hydratase: POS17_3069, POS17_3132; 3-hydroxyacyl-CoA dehydrogenase / enoyl-CoA hydratase / 3-hydroxybutyryl-CoA epimerase: POS17_1846; 3-hydroxyacyl-CoA dehydrogenase / enoyl-CoA hydratase / 3-hydroxybutyryl-CoA epimerase / enoyl-CoA isomerase: fadB.
* 3-Hydroxy-5-methylhex-4-enoyl-CoA <=> 5-Methyl-3-oxo-4-hexenoyl-CoA. 3-Hydroxy-5-methylhex-4-enoyl-CoA + NAD+ <=> 5-Methyl-3-oxo-4-hexenoyl-CoA + NADH + H+ (R08094, EC 1.1.1.35). Catalysed by 3-hydroxyacyl-CoA dehydrogenase / enoyl-CoA hydratase / 3-hydroxybutyryl-CoA epimerase: POS17_1846; 3-hydroxyacyl-CoA dehydrogenase / enoyl-CoA hydratase / 3-hydroxybutyryl-CoA epimerase / enoyl-CoA isomerase: fadB.
* 5-Methyl-3-oxo-4-hexenoyl-CoA <=> 3-Methylcrotonyl-CoA. 5-Methyl-3-oxo-4-hexenoyl-CoA + CoA <=> 3-Methylcrotonyl-CoA + Acetyl-CoA (R08095, EC 2.3.1.16). Catalysed by acetyl-CoA acyltransferase: fadA, POS17_4406.
* 4-Hydroxyphenylglyoxylate <=> 4-Hydroxybenzaldehyde. 4-Hydroxyphenylglyoxylate <=> 4-Hydroxybenzaldehyde + CO2 (R02672, EC 4.1.1.7). Catalysed by benzoylformate decarboxylase: mdlC (POS17_3606).
* 2-Aminoethylphosphonate <=> Phosphonoacetaldehyde. 2-Aminoethylphosphonate + Pyruvate <=> Phosphonoacetaldehyde + L-Alanine (R04152, EC 2.6.1.37). Catalysed by 2-aminoethylphosphonate-pyruvate transaminase: phnW (POS17_4074).
* O-Phospho-L-serine <=> 3-Phosphonooxypyruvate. O-Phospho-L-serine + 2-Oxoglutarate <=> 3-Phosphonooxypyruvate + L-Glutamate (R04173, EC 2.6.1.52). Catalysed by phosphoserine aminotransferase: serC (POS17_4389).
* 2,3,4,5-Tetrahydrodipicolinate <=> (2S,4S)-4-Hydroxy-2,3,4,5-tetrahydrodipicolinate. 2,3,4,5-Tetrahydrodipicolinate + NAD+ + H2O <=> (2S,4S)-4-Hydroxy-2,3,4,5-tetrahydrodipicolinate + NADH + H+ (R04198, EC 1.17.1.8). Catalysed by 4-hydroxy-tetrahydrodipicolinate reductase: dapB (POS17_0830).
* 2,3,4,5-Tetrahydrodipicolinate <=> (2S,4S)-4-Hydroxy-2,3,4,5-tetrahydrodipicolinate. 2,3,4,5-Tetrahydrodipicolinate + NADP+ + H2O <=> (2S,4S)-4-Hydroxy-2,3,4,5-tetrahydrodipicolinate + NADPH + H+ (R04199, EC 1.17.1.8). Catalysed by 4-hydroxy-tetrahydrodipicolinate reductase: dapB.
* 3-Chloro-cis,cis-muconate <=> Protoanemonin. 3-Chloro-cis,cis-muconate <=> Protoanemonin + Hydrochloric acid + CO2 (R05390, EC 5.5.1.1). Catalysed by muconate cycloisomerase: catB.
* 2,3,4,5-Tetrahydrodipicolinate <=> N-Succinyl-2-L-amino-6-oxoheptanedioate. Succinyl-CoA + 2,3,4,5-Tetrahydrodipicolinate + H2O <=> CoA + N-Succinyl-2-L-amino-6-oxoheptanedioate (R04365, EC 2.3.1.117). Catalysed by 2,3,4,5-tetrahydropyridine-2,6-dicarboxylate N-succinyltransferase: dapD (POS17_1174).
* N-Succinyl-LL-2,6-diaminoheptanedioate <=> N-Succinyl-2-L-amino-6-oxoheptanedioate. N-Succinyl-LL-2,6-diaminoheptanedioate + 2-Oxoglutarate <=> N-Succinyl-2-L-amino-6-oxoheptanedioate + L-Glutamate (R04475, EC 2.6.1.17). Catalysed by acetylornithine/N-succinyldiaminopimelate aminotransferase: argD (POS17_2457), pqqI (POS17_5611); N-succinyldiaminopimelate aminotransferase: POS17_1177.
* (1E,3E)-4-Hydroxybuta-1,3-diene-1,2,4-tricarboxylate <=> (1E)-4-Oxobut-1-ene-1,2,4-tricarboxylate. (1E)-4-Oxobut-1-ene-1,2,4-tricarboxylate <=> (1E,3E)-4-Hydroxybuta-1,3-diene-1,2,4-tricarboxylate (R07839, EC 5.3.2.8). Catalysed by 4-oxalomesaconate tautomerase: PFL_2685 (POS17_2676).
* Ethanol <=> Acetaldehyde. Ethanol + 2 Ferricytochrome c <=> 2 Ferrocytochrome c + Acetaldehyde + 2 H+ (R05198, EC 1.1.2.8). Catalysed by alcohol dehydrogenase (cytochrome c): pedE (POS17_2165), pedH (POS17_2170).
* 2-Chloroethanol <=> Chloroacetaldehyde. 2-Chloroethanol + 2 Ferricytochrome c <=> Chloroacetaldehyde + 2 Ferrocytochrome c + 2 H+ (R05285, EC 1.1.2.8). Catalysed by alcohol dehydrogenase (cytochrome c): pedE, pedH.
* Chloroacetaldehyde <=> Chloroacetic acid. Chloroacetaldehyde + NAD+ + H2O <=> Chloroacetic acid + NADH + H+ (R05286, EC 1.2.1.3). Catalysed by aldehyde dehydrogenase (NAD+): xylC, POS17_3802.
* Chloroacetic acid <=> Glycolate. Chloroacetic acid + H2O <=> Glycolate + Hydrochloric acid (R05287, EC 3.8.1.2). Catalysed by 2-haloacid dehalogenase: POS17_2097.
* 4-Methylmuconolactone <=> 3-Methyl-cis,cis-hexadienedioate (R05300, EC 5.5.1.1). Catalysed by muconate cycloisomerase: catB.
* trans-3-Chloro-2-propene-1-ol <=> trans-3-Chloroallyl aldehyde. trans-3-Chloro-2-propene-1-ol + NAD+ <=> trans-3-Chloroallyl aldehyde + NADH + H+ (R05233, EC 1.1.1.1). Catalysed by S-(hydroxymethyl)glutathione dehydrogenase / alcohol dehydrogenase: POS17_1205; alcohol dehydrogenase, propanol-preferring: POS17_3712; alcohol dehydrogenase: POS17_1420.
* trans-3-Chloroallyl aldehyde <=> trans-3-Chloroacrylic acid. trans-3-Chloroallyl aldehyde + H2O <=> trans-3-Chloroacrylic acid + 2 H+ (R05237, EC 1.2.1.3). Catalysed by aldehyde dehydrogenase (NAD+): xylC, POS17_3802.
* cis-3-Chloro-2-propene-1-ol <=> cis-3-Chloroallyl aldehyde. cis-3-Chloro-2-propene-1-ol + NAD+ <=> cis-3-Chloroallyl aldehyde + NADH + H+ (R05234, EC 1.1.1.1). Catalysed by S-(hydroxymethyl)glutathione dehydrogenase / alcohol dehydrogenase: POS17_1205; alcohol dehydrogenase, propanol-preferring: POS17_3712; alcohol dehydrogenase: POS17_1420.
* cis-3-Chloroallyl aldehyde <=> cis-3-Chloroacrylic acid. cis-3-Chloroallyl aldehyde + H2O <=> cis-3-Chloroacrylic acid + 2 H+ (R05238, EC 1.2.1.3). Catalysed by aldehyde dehydrogenase (NAD+): xylC, POS17_3802.
* Phenylacetaldehyde <=> Phenylacetic acid. Phenylacetaldehyde + NAD+ + H2O <=> Phenylacetic acid + NADH + H+ (R02536, EC 1.2.1.39). Catalysed by phenylacetaldehyde dehydrogenase: styD (POS17_2858), peaE (POS17_4225).
* Benzoylacetyl-CoA <=> Benzoyl-CoA. Benzoylacetyl-CoA + CoA <=> Benzoyl-CoA + Acetyl-CoA (R05506, EC 2.3.1.16). Catalysed by acetyl-CoA acyltransferase: fadA, POS17_4406.
* 4-Chlorocatechol <=> 3-Chloro-cis,cis-muconate. 4-Chlorocatechol + Oxygen <=> 3-Chloro-cis,cis-muconate (R04258, EC 1.13.11.1). Catalysed by catechol 1,2-dioxygenase: POS17_3981.
* Ferulate <=> Feruloyl-CoA. Ferulate + CoA + ATP <=> Feruloyl-CoA + Products of ATP breakdown (R05744, EC 6.2.1.34). Catalysed by trans-feruloyl-CoA synthase: POS17_3611.
* N-Cyclohexylformamide <=> Cyclohexyl isocyanide. N-Cyclohexylformamide <=> Cyclohexyl isocyanide + H2O (R05771, EC 4.2.1.103). Catalysed by cyclohexyl-isocyanide hydratase: POS17_4209.
* 4-Hydroxyphenacyl alcohol <=> 4-Hydroxybenzoate. 4-Hydroxyphenacyl alcohol + Oxygen <=> 4-Hydroxybenzoate + Formate (R01305, EC 1.13.11.41). Catalysed by 2,4'-dihydroxyacetophenone dioxygenase: dad (POS17_3344).
* 1-Hydroxymethylnaphthalene <=> 1-Naphthaldehyde. 1-Hydroxymethylnaphthalene + NAD+ <=> 1-Naphthaldehyde + NADH + H+ (R06917, EC 1.1.1.1). Catalysed by S-(hydroxymethyl)glutathione dehydrogenase / alcohol dehydrogenase: POS17_1205; alcohol dehydrogenase, propanol-preferring: POS17_3712; alcohol dehydrogenase: POS17_1420.
* (2-Naphthyl)methanol <=> 2-Naphthaldehyde. (2-Naphthyl)methanol + NAD+ <=> 2-Naphthaldehyde + NADH + H+ (R06927, EC 1.1.1.1). Catalysed by S-(hydroxymethyl)glutathione dehydrogenase / alcohol dehydrogenase: POS17_1205; alcohol dehydrogenase, propanol-preferring: POS17_3712; alcohol dehydrogenase: POS17_1420.
* 2-Phenylacetamide <=> Phenylacetic acid. 2-Phenylacetamide + H2O <=> Phenylacetic acid + Ammonia (R02540, EC 3.5.1.4). Catalysed by amidase: POS17_1368, POS17_3276, POS17_3834, POS17_5150.
* Phenylacetonitrile <=> Phenylacetic acid. Phenylacetonitrile + 2 H2O <=> Phenylacetic acid + Ammonia (R07855, EC 3.5.5.1). Catalysed by nitrilase: POS17_3171.
* alpha-Oxo-benzeneacetic acid <=> Benzaldehyde. alpha-Oxo-benzeneacetic acid <=> Benzaldehyde + CO2 (R01764, EC 4.1.1.7). Catalysed by benzoylformate decarboxylase: mdlC.
* Benzonitrile <=> Benzoate. Benzonitrile + 2 H2O <=> Benzoate + Ammonia (R05591, EC 3.5.5.1). Catalysed by nitrilase: POS17_3171.
* Benzamide <=> Benzoate. Benzamide + H2O <=> Benzoate + Ammonia (R05590, EC 3.5.1.4). Catalysed by amidase: POS17_1368, POS17_3276, POS17_3834, POS17_5150.
* Trinitrotoluene <=> 4-Hydroxylamino-2,6-dinitrotoluene. Trinitrotoluene + 2 NADPH + 2 H+ <=> 4-Hydroxylamino-2,6-dinitrotoluene + 2 NADP+ + H2O (R08014, EC 1.-.-.-). Catalysed by N-ethylmaleimide reductase: POS17_3266.
* Trinitrotoluene <=> 4-Hydroxylamino-2,6-dinitrotoluene. Trinitrotoluene + 2 NADH + 2 H+ <=> 4-Hydroxylamino-2,6-dinitrotoluene + 2 NAD+ + H2O (R08017, EC 1.-.-.-). Catalysed by N-ethylmaleimide reductase: POS17_3266.
* Trinitrotoluene <=> 2-Hydroxylamino-4,6-dinitrotoluene. Trinitrotoluene + 2 NADH + 2 H+ <=> 2-Hydroxylamino-4,6-dinitrotoluene + 2 NAD+ + H2O (R08042, EC 1.-.-.-). Catalysed by N-ethylmaleimide reductase: POS17_3266.
* Links (R)-(+)-Citronellal and Citronellate. (R)-(+)-Citronellal + NAD+ + H2O <=> Citronellate + NADH + H+ (R08087, EC 1.2.1.-). Catalysed by citronellol/citronellal dehydrogenase: POS17_4283.
* Citronellate <=> Citronellyl-CoA. Citronellate + CoA + ATP <=> Citronellyl-CoA + AMP + Diphosphate (R08088, EC 6.2.1.-). Catalysed by citronellyl-CoA synthetase: POS17_4424.
* Citronellyl-CoA <=> Geranoyl-CoA. Citronellyl-CoA + Acceptor <=> Geranoyl-CoA + Reduced acceptor (R08089, EC 1.3.99.-). Catalysed by citronellyl-CoA dehydrogenase: POS17_4285.
* Links (S)-(-)-Citronellal and Citronellate. (S)-(-)-Citronellal + NAD+ + H2O <=> Citronellate + NADH + H+ (R08096, EC 1.2.1.-). Catalysed by citronellol/citronellal dehydrogenase: POS17_4283.
* 2-Fluorobenzoate <=> 2-Fluorocyclohexadiene-cis,cis-1,2-diol-1-carboxylate. 2-Fluorobenzoate + NADH + H+ + Oxygen <=> 2-Fluorocyclohexadiene-cis,cis-1,2-diol-1-carboxylate + NAD+ (R08100, EC 1.14.12.10). Catalysed by benzoate/toluate 1,2-dioxygenase subunit alpha: POS17_3979; benzoate/toluate 1,2-dioxygenase subunit beta: xylYI; benzoate/toluate 1,2-dioxygenase reductase component: POS17_3977.
* 2-Fluorobenzoate <=> 6-Fluorocyclohexadiene-cis,cis-1,2-diol-1-carboxylate. 2-Fluorobenzoate + NADH + H+ + Oxygen <=> 6-Fluorocyclohexadiene-cis,cis-1,2-diol-1-carboxylate + NAD+ (R08101, EC 1.14.12.10). Catalysed by benzoate/toluate 1,2-dioxygenase subunit alpha: POS17_3979; benzoate/toluate 1,2-dioxygenase subunit beta: xylYI; benzoate/toluate 1,2-dioxygenase reductase component: POS17_3977.
* 3-Fluorocatechol <=> 2-Fluoro-cis,cis-muconate. 3-Fluorocatechol + Oxygen <=> 2-Fluoro-cis,cis-muconate (R08114, EC 1.13.11.1). Catalysed by catechol 1,2-dioxygenase: POS17_3981.
* 4-Fluorocatechol <=> 3-Fluoro-cis,cis-muconate. 4-Fluorocatechol + Oxygen <=> 3-Fluoro-cis,cis-muconate (R08115, EC 1.13.11.1). Catalysed by catechol 1,2-dioxygenase: POS17_3981.
* 3-Fluoro-cis,cis-muconate <=> 4-Fluoromuconolactone (R08116, EC 5.5.1.1). Catalysed by muconate cycloisomerase: catB.
* 3-Fluorobenzoate <=> 3-Fluorocyclohexadiene-cis,cis-1,2-diol-1-carboxylate. 3-Fluorobenzoate + NADH + Oxygen + H+ <=> 3-Fluorocyclohexadiene-cis,cis-1,2-diol-1-carboxylate + NAD+ (R08108, EC 1.14.12.10). Catalysed by benzoate/toluate 1,2-dioxygenase subunit alpha: POS17_3979; benzoate/toluate 1,2-dioxygenase subunit beta: xylYI; benzoate/toluate 1,2-dioxygenase reductase component: POS17_3977.
* 3-Fluorocyclohexadiene-cis,cis-1,2-diol-1-carboxylate <=> 3-Fluorocatechol. 3-Fluorocyclohexadiene-cis,cis-1,2-diol-1-carboxylate + NAD+ <=> 3-Fluorocatechol + NADH + CO2 + H+ (R08111, EC 1.3.1.25). Catalysed by dihydroxycyclohexadiene carboxylate dehydrogenase: benD.
* 3-Fluorobenzoate <=> 5-Fluorocyclohexadiene-cis,cis-1,2-diol-1-carboxylate. 3-Fluorobenzoate + NADH + H+ + Oxygen <=> 5-Fluorocyclohexadiene-cis,cis-1,2-diol-1-carboxylate + NAD+ (R08109, EC 1.14.12.10). Catalysed by benzoate/toluate 1,2-dioxygenase subunit alpha: POS17_3979; benzoate/toluate 1,2-dioxygenase subunit beta: xylYI; benzoate/toluate 1,2-dioxygenase reductase component: POS17_3977.
* 5-Fluorocyclohexadiene-cis,cis-1,2-diol-1-carboxylate <=> 4-Fluorocatechol. 5-Fluorocyclohexadiene-cis,cis-1,2-diol-1-carboxylate + NAD+ <=> 4-Fluorocatechol + NADH + CO2 + H+ (R08112, EC 1.3.1.25). Catalysed by dihydroxycyclohexadiene carboxylate dehydrogenase: benD.
* 4-Fluorobenzoate <=> 4-Fluorocyclohexadiene-cis,cis-1,2-diol-1-carboxylate. 4-Fluorobenzoate + NADH + H+ + Oxygen <=> 4-Fluorocyclohexadiene-cis,cis-1,2-diol-1-carboxylate + NAD+ (R08110, EC 1.14.12.10). Catalysed by benzoate/toluate 1,2-dioxygenase subunit alpha: POS17_3979; benzoate/toluate 1,2-dioxygenase subunit beta: xylYI; benzoate/toluate 1,2-dioxygenase reductase component: POS17_3977.
* 4-Fluorocyclohexadiene-cis,cis-1,2-diol-1-carboxylate <=> 4-Fluorocatechol. 4-Fluorocyclohexadiene-cis,cis-1,2-diol-1-carboxylate + NAD+ <=> 4-Fluorocatechol + NADH + CO2 + H+ (R08113, EC 1.3.1.25). Catalysed by dihydroxycyclohexadiene carboxylate dehydrogenase: benD.
* Tetrachlorocatechol <=> Tetrachloro-cis,cis-muconate. Tetrachlorocatechol + Oxygen <=> Tetrachloro-cis,cis-muconate (R09134, EC 1.13.11.1). Catalysed by catechol 1,2-dioxygenase: POS17_3981.
* Ethanol <=> Acetaldehyde. Ethanol + Ubiquinone <=> Acetaldehyde + Ubiquinol (R09479, EC 1.1.5.5). Catalysed by alcohol dehydrogenase (quinone), cytochrome c subunit: POS17_0059.
* 1D-chiro-Inositol <=> 1-Keto-D-chiro-inositol. 1D-chiro-Inositol + NAD+ <=> 1-Keto-D-chiro-inositol + NADH + H+ (R09951, EC 1.1.1.369). Catalysed by myo-inositol 2-dehydrogenase / D-chiro-inositol 1-dehydrogenase: iolG.
* 1-Keto-D-chiro-inositol <=> 2,4,6/3,5-Pentahydroxycyclohexanone (R09952, EC 5.3.99.11). Catalysed by 2-keto-myo-inositol isomerase: POS17_2594.
* Links beta-Citronellol and (R)-(+)-Citronellal. beta-Citronellol + NAD+ <=> (R)-(+)-Citronellal + NADH + H+ (R10125, EC 1.1.1.-). Catalysed by citronellol/citronellal dehydrogenase: POS17_4283.
* Links (-)-Citronellol and (S)-(-)-Citronellal. (-)-Citronellol + NAD+ <=> (S)-(-)-Citronellal + NADH + H+ (R10126, EC 1.1.1.-). Catalysed by citronellol/citronellal dehydrogenase: POS17_4283.
* Methanesulfonic acid <=> Sulfite. Methanesulfonic acid + Reduced FMN + Oxygen <=> FMN + Sulfite + H2O + Formaldehyde (R10206, EC 1.14.14.34, 1.14.14.5). Catalysed by FMN reductase: POS17_4242, ssuE (POS17_5880); alkanesulfonate monooxygenase: POS17_4243, ssuD (POS17_5878).
* 2,4-Dimethylphenol <=> 4-Hydroxy-3-methylbenzaldehyde. 2,4-Dimethylphenol + 4 Oxidized azurin + H2O <=> 4-Hydroxy-3-methylbenzaldehyde + 4 Reduced azurin + 4 H+ (R11194, EC 1.17.9.1). Catalysed by 4-cresol dehydrogenase (hydroxylating) flavoprotein subunit: Neut_0635, pchF; 4-cresol dehydrogenase (hydroxylating) cytochrome subunit: POS17_5139.
* 4-Hydroxy-3-methylbenzaldehyde <=> 4-Hydroxy-3-methylbenzoate. 4-Hydroxy-3-methylbenzaldehyde + NADP+ + H2O <=> 4-Hydroxy-3-methylbenzoate + NADPH + H+ (R11195, EC 1.2.1.96). Catalysed by 4-hydroxybenzaldehyde dehydrogenase (NADP+): pcuC.
* 2-Aminoethylphosphonate <=> Phosphonoacetaldehyde. 2-Aminoethylphosphonate + Oxygen + H2O <=> Phosphonoacetaldehyde + Ammonia + Hydrogen peroxide (R13389, EC 1.5.3.27). Catalysed by 2-(methylaminoethyl)phosphonate oxidase: POS17_5831.
* 3,24-Dioxocholest-4-en-26-oyl-CoA <=> 3-Oxochol-4-en-24-oyl-CoA. 3,24-Dioxocholest-4-en-26-oyl-CoA + CoA <=> 3-Oxochol-4-en-24-oyl-CoA + Propanoyl-CoA (R13467, EC 2.3.1.16). Catalysed by acetyl-CoA acyltransferase: fadA, POS17_4406.
* 3,22-Dioxochol-4-en-24-oyl-CoA <=> 3-Oxopregnene-20-carboxyl-CoA. 3,22-Dioxochol-4-en-24-oyl-CoA + CoA <=> 3-Oxopregnene-20-carboxyl-CoA + Acetyl-CoA (R13471, EC 2.3.1.16). Catalysed by acetyl-CoA acyltransferase: fadA, POS17_4406.
* 3-[(3aS,4S,5R,7aS)-5-Hydroxy-7a-methyl-1-oxooctahydro-1H-inden-4-yl]-3-oxopropanoyl-CoA <=> (3aS,4S,5R,7aS)-5-Hydroxy-7a-methyl-1-oxooctahydro-1H-indene-4-carboxyl-CoA + Acetyl-CoA. 3-[(3aS,4S,5R,7aS)-5-Hydroxy-7a-methyl-1-oxooctahydro-1H-inden-4-yl]-3-oxopropanoyl-CoA + CoA <=> (3aS,4S,5R,7aS)-5-Hydroxy-7a-methyl-1-oxooctahydro-1H-indene-4-carboxyl-CoA + Acetyl-CoA (R13479, EC 2.3.1.16). Catalysed by acetyl-CoA acyltransferase: fadA, POS17_4406.
* 9-Carboxy-6-methyl-3,7-dioxononanoyl-CoA <=> 7-Carboxy-4-methyl-5-oxoheptanoyl-CoA. 9-Carboxy-6-methyl-3,7-dioxononanoyl-CoA + CoA <=> 7-Carboxy-4-methyl-5-oxoheptanoyl-CoA + Acetyl-CoA (R13483, EC 2.3.1.16). Catalysed by acetyl-CoA acyltransferase: fadA, POS17_4406.
* Guanidine <=> Carboxyguanidine. ATP + Guanidine + HCO3- <=> ADP + Orthophosphate + Carboxyguanidine (R13626, EC 6.3.4.26). Catalysed by urea/guanidine carboxylase: POS17_4617.

Other genes on the map:
* POS17_4538: alpha-methylacyl-CoA racemase [K01796; EC 5.1.99.4]
* POS17_4939: ferredoxin, 2Fe-2S type, ISC system [K04755]
* POS17_2807: luciferase family protein [K17228; EC 1.14.14.35]
* paaG (POS17_3613): p-hydroxycinnamoyl CoA hydratase/lyase [K18383; EC 4.1.2.61]

Modules complete in this genome:
* Pentose phosphate pathway (Pentose phosphate cycle) (M00004)
* Pentose phosphate pathway, oxidative phase, glucose-6P => ribulose-5P (M00006)
* Pentose phosphate pathway, non-oxidative phase, fructose-6P => ribose-5P (M00007)
* Entner-Doudoroff pathway, glucose-6P => glyceraldehyde-3P + pyruvate (M00008)
* Assimilatory sulfate reduction, sulfate => H2S (M00176)
* Homoprotocatechuate degradation, homoprotocatechuate => 2-oxohept-3-enedioate (M00533)
* Assimilatory nitrate reduction, nitrate => ammonia (M00531)
* Benzoate degradation, benzoate => catechol / methylbenzoate => methylcatechol (M00551)
* Anthranilate degradation, anthranilate => catechol (M00637)
* Catechol ortho-cleavage, catechol => 3-oxoadipate (M00568)
* Lysine degradation, bacteria, L-lysine => glutarate => succinate/acetyl-CoA (M00957)
* Methylcitrate cycle (M00982)
